Lactobacillus rhamnosus strain Lrh28 (Tjmoutinho/Lactobacillus): Sphingolipid metabolism
Organism: Lacticaseibacillus rhamnosus
4 reactions and 3 genes.
The model file names no subsystems; reactions are grouped by the subsystem or pathway that their identifiers have in BiGG, VMH, KEGG or MetaCyc, so a group may be only a fragment of its pathway.

reaction | equation | compartment | EC | gene rule | PMID
rxn11567_c: beta-D-Galactosyl-1,4-beta-D-glucosylceramide galactohydrolase | H2O + LacCer <-> Galactose + Glucocerebroside | cytosol | 3.2.1.23 | 47715_._158_._peg_._232 | -
rxn02409_c: beta-D-Galactosyl-1,4-beta-D-glucosylceramide galactohydrolase | H2O + LacCer <-> beta D-Galactose + Glucocerebroside | cytosol | 3.2.1.23 | 47715_._158_._peg_._232 | -
rxn01844_c: Sphingomyelin cholinephosphohydrolase | H2O + Sphingomyelin <-> H+ + Ceramide + Phosphocholine | cytosol | 3.1.4.12 | 47715_._158_._peg_._2390 | -
rxn02821_c: Acylneuraminyl hydrolase | Neu5Ac + Cerebroside <-> H2O + GM4 | cytosol | 3.2.1.18 | 47715_._158_._peg_._126 | -